Cardiolipin Biosynthesis CL(16:0/16:1(9Z)/22:5(7Z,10Z,13Z,16Z,19Z)/22:5(4Z,7Z,10Z,13Z,16Z)) (SMP0027096, PW027973)

Organism: Homo sapiens
Category: Metabolic

Description
Cardiolipin (CL) is an important component of the inner mitochondrial membrane where it constitutes about 20% of the total lipid composition. It is essential for the optimal function of numerous enzymes that are involved in mitochondrial energy metabolism. (Wikipedia) Cardiolipin biosynthesis occurs mainly in the mitochondria, but there also exists an alternative synthesis route for CDP-diacylglycerol that takes place in the endoplasmic reticulum. This second route may supplement this pathway. All membrane-localized enzymes are coloured dark green in the image. First, dihydroxyacetone phosphate (or glycerone phosphate) from glycolysis is used by the cytosolic enzyme glycerol-3-phosphate dehydrogenase [NAD(+)] to synthesize sn-glycerol 3-phosphate. Second, the mitochondrial outer membrane enzyme glycerol-3-phosphate acyltransferase esterifies an acyl-group to the sn-1 position of sn-glycerol 3-phosphate to form 1-acyl-sn-glycerol 3-phosphate (lysophosphatidic acid or LPA). Third, the enzyme 1-acyl-sn-glycerol-3-phosphate acyltransferase converts LPA into phosphatidic acid (PA or 1,2-diacyl-sn-glycerol 3-phosphate) by esterifying an acyl-group to the sn-2 position of the glycerol backbone. PA is then transferred to the inner mitochondrial membrane to continue cardiolipin synthesis. Fourth, magnesium-dependent phosphatidate cytidylyltransferase catalyzes the conversion of PA into CDP-diacylglycerol. Fifth, CDP-diacylglycerol--glycerol-3-phosphate 3-phosphatidyltransferase synthesizes phosphatidylglycerophosphate (PGP). Sixth, phosphatidylglycerophosphatase and protein-tyrosine phosphatase dephosphorylates PGP to form phosphatidylglycerol (PG). Last, cardiolipin synthase catalyzes the synthesis of cardiolipin by transferring a phosphatidyl group from a second CDP-diacylglycerol to PG. It requires a divalent metal cation cofactor.

Reactions and transport
1. NADH + Dihydroxyacetone phosphate + Hydrogen Ion => NAD + Glycerol 3-phosphate; catalysed by Glycerol-3-phosphate dehydrogenase [NAD(+)], cytoplasmic (GPD1)
2. Palmityl-CoA + Glycerol 3-phosphate => Coenzyme A + LPA(16:0/0:0); catalysed by Glycerol-3-phosphate acyltransferase 1, mitochondrial (GPAM)
3. LPA(16:0/0:0) + Palmitoleyl-CoA => Coenzyme A + PA(16:0/16:1(9Z)); catalysed by 1-acyl-sn-glycerol-3-phosphate acyltransferase epsilon (AGPAT5)
4. Cytidine triphosphate + PA(16:0/16:1(9Z)) => CDP-DG(16:0/16:1(9Z)) + Pyrophosphate; catalysed by Phosphatidate cytidylyltransferase 2 (CDS2); EC 2.7.7.41
5. CDP-DG(16:0/16:1(9Z)) + Glycerol 3-phosphate => PGP(16:0/16:1(9Z)) + Cytidine monophosphate; catalysed by CDP-diacylglycerol--glycerol-3-phosphate 3-phosphatidyltransferase, mitochondrial (PGS1); EC 2.7.8.5
6. PGP(16:0/16:1(9Z)) + Water => PG(16:0/16:1(9Z)) + Phosphate; catalysed by Phosphatidylglycerophosphatase and protein-tyrosine phosphatase 1 (PTPMT1)
7. PG(16:0/16:1(9Z)) + CDP-DG(22:5(7Z,10Z,13Z,16Z,19Z)/22:5(4Z,7Z,10Z,13Z,16Z)) => Cytidine monophosphate + CL(16:0/16:1(9Z)/22:5(7Z,10Z,13Z,16Z,19Z)/22:5(4Z,7Z,10Z,13Z,16Z)); catalysed by Cardiolipin synthase (CRLS1)

Linked pathways
Glycolysis via Dihydroxyacetone phosphate

Proteins
Phosphatidate cytidylyltransferase 2 (CDS2, O95674); Cardiolipin synthase (CRLS1, Q9UJA2); CDP-diacylglycerol--glycerol-3-phosphate 3-phosphatidyltransferase, mitochondrial (PGS1, Q32NB8); Glycerol-3-phosphate acyltransferase 1, mitochondrial (GPAM, Q9HCL2); Glycerol-3-phosphate dehydrogenase [NAD(+)], cytoplasmic (GPD1, P21695); Phosphatidylglycerophosphatase and protein-tyrosine phosphatase 1 (PTPMT1, Q8WUK0); 1-acyl-sn-glycerol-3-phosphate acyltransferase epsilon (AGPAT5, Q9NUQ2)

Metabolites
CDP-DG(16:0/16:1(9Z)); CDP-DG(22:5(7Z,10Z,13Z,16Z,19Z)/22:5(4Z,7Z,10Z,13Z,16Z)); CL(16:0/16:1(9Z)/22:5(7Z,10Z,13Z,16Z,19Z)/22:5(4Z,7Z,10Z,13Z,16Z)); Coenzyme A; Cytidine monophosphate; Cytidine triphosphate; Dihydroxyacetone phosphate; Glycerol 3-phosphate; Hydrogen Ion; LPA(16:0/0:0); NAD; NADH; PA(16:0/16:1(9Z)); PG(16:0/16:1(9Z)); PGP(16:0/16:1(9Z)); Palmitoleyl-CoA; Palmityl-CoA; Phosphate; Pyrophosphate; Water

References
PMID 16678169, PMID 21173190, PMID 22409430, PMID 18238778, PMID 16460752, PMID 24549054, PMID 7772607, PMID 14702039, PMID 17974005